One subsystem of halo_metacycmodel_60 (Halo-GEM), a genome-scale metabolic model of an organism that the file does not name: 3 reactions and 3 genes.

reaction | equation | compartment | EC | gene rule | PMID
AMP phosphatase;AMP 5'-nucleotidase;AMP phosphohydrolase;5'-AMP nucleotidase | AMP + H2O -> adenosine + phosphate | system | 3.1.3.5 | g2184 | -
adenosine deaminase | adenosine + H+ + H2O -> ammonium + inosine | system | 3.5.4.4 | g3710 | -
inosine phosphorylase | inosine + phosphate <-> hypoxanthine + alpha-D-ribose-1-phosphate | system | 2.4.2.1 | g2888 | 11337031

Genes: g2888, g2184, g3710

Subsystem: adenosine nucleotides degradation II